Glutathione metabolism in Mycoplasmoides pneumoniae 54524
Subsystem of 1263757.3 (emmamglass/PATHGENN), a genome-scale metabolic model of Mycoplasmoides pneumoniae 54524. It holds 3 reactions and 2 genes.
The model file names no subsystems; reactions are grouped by the subsystem or pathway that their identifiers have in BiGG, VMH, KEGG or MetaCyc, so a group may be only a fragment of its pathway.
The model names genes by KEGG entries, such as mpn:MPN572. These are probably homologs, not this organism's own genes.

- H2O + R-S-Cysteinylglycine <-> Glycine + R-S-Alanine in the cytosol. Cytosol Aminopeptidase (EC 3.4.11.1, 3.4.11.2, 3.4.11.23), encoded by mpn:MPN572.
- Cys-Gly + H2O <-> L-Cysteine + Glycine in the cytosol. L-cysteinylglycine dipeptidase (EC 3.4.11.1, 3.4.11.2, 3.4.11.23), encoded by mpn:MPN572.
- NADPH + Oxidized glutathione + H+ <-> NADP + 2 GSH in the cytosol. Glutathione Reductase (Nadph) (EC 1.6.4.2, 1.8.1.7), encoded by cat:CA2559_02575.